Quinone Biosynthesis in an organism or community that the file does not name
Subsystem of BbigeminaBOND (maureencarey/paradigm), a genome-scale metabolic model of an organism or community that the file does not name. It holds 7 reactions and 4 genes.
The model file names no subsystems; reactions are grouped by the subsystem or pathway that their identifiers have in BiGG, VMH, KEGG or MetaCyc, so a group may be only a fragment of its pathway.

reaction | equation | compartment | EC | gene rule | PMID
HBZOPT6 | 4-Hydroxybenzoate + All-trans-Octaprenyl diphosphate (5 repeating units) => 3 Hexaprenyl 4 hydroxybenzoate + Diphosphate | cytoplasm | - | BBBOND_0400143-t26_1-p1 or BBBOND_0404505-t26_1-p1 | -
2HP6MPMOmc: 2 Hexaprenyl 6 methoxyphenol monooxygenase  mitochondrial | 2 Hexaprenyl 6 methoxyphenol [mitochondrion] + O2 [cytoplasm] => 2 Hexaprenyl 6 methoxy 1 4 benzoquinone [mitochondrion] + H2O [cytoplasm] | several | - | BBBOND_0403540-t26_1-p1 | -
2HPMBQMTmc: 2 hexaprenyl 6 methoxy 1 4 benzoquinone methyltransferase  mitochondrial | 2 Hexaprenyl 6 methoxy 1 4 benzoquinone [mitochondrion] + S-Adenosyl-L-methionine [cytoplasm] => 2 hexaprenyl 3 methyl 6 methoxy 1 4 benzoquinone [mitochondrion] + S-Adenosyl-L-homocysteine [cytoplasm] + H+ [cytoplasm] | several | - | BBBOND_0403540-t26_1-p1 | -
2HPMMBQMOmc: 2 hexaprenyl 3 methyl 6 methoxy 1 4 benzoquinone monooxygenase  mitochondrial | 2 hexaprenyl 3 methyl 6 methoxy 1 4 benzoquinone [mitochondrion] + 0.5 O2 [cytoplasm] => 2 hexaprenyl 3 methyl 5 hydroxy 6 methoxy 1 4 benzoquinone [mitochondrion] | several | - | BBBOND_0403540-t26_1-p1 | -
2HMHMBQMTmc: 2 hexaprenyl 3 methyl 5 hydroxy 6 methoxy 1 4 benzoquinone methyltransferase  mitochondrial | 2 hexaprenyl 3 methyl 5 hydroxy 6 methoxy 1 4 benzoquinone [mitochondrion] + S-Adenosyl-L-methionine [cytoplasm] => S-Adenosyl-L-homocysteine [cytoplasm] + H+ [cytoplasm] + Ubiquinone 6 [mitochondrion] | several | - | BBBOND_0403540-t26_1-p1 | -
3DH5HPBMTmc: S adenosyl L methionine3 hexaprenyl 4 5 dihydroxylate O methyltransferase  mitochondrial | 3 Hexaprenyl 4 5 dihydroxybenzoate [cytoplasm] + S-Adenosyl-L-methionine [cytoplasm] => 3 Hexaprenyl 4 hydroxy 5 methoxybenzoate [mitochondrion] + S-Adenosyl-L-homocysteine [cytoplasm] + H+ [cytoplasm] | several | 2.1.1.114 | BBBOND_0403540-t26_1-p1 | -
OHPHM6nc: OHPHM6n | 2-Octaprenyl-6-hydroxyphenol (5 repeating units) + S-Adenosyl-L-methionine => 2-Octaprenyl-6-methoxyphenol (5 repeating units) + S-Adenosyl-L-homocysteine + H+ | cytoplasm | - | BBBOND_0200940-t26_1-p1 | -

Genes: BBBOND_0400143-t26_1-p1, BBBOND_0404505-t26_1-p1, BBBOND_0403540-t26_1-p1, BBBOND_0200940-t26_1-p1